One subsystem of AGORA2 Bacteroides nov ERR2221375, a genome-scale metabolic model of Bacteroides nov ERR2221375, version 2.01: 125 reactions and 101 genes.

reaction | equation | compartment | EC | gene rule | PMID
Demand for ATP, Cytosolic | ATP + Water -> ADP + proton + hydrogenphosphate | cytosol | - | - | -
DNA replication | -> DNA replication | cytosol | - | unknown gene and (ERR2221375.contigs.RAST.CDS.2267 or ERR2221375.contigs.RAST.CDS.2547 or ERR2221375.contigs.RAST.CDS.4448) and ERR2221375.contigs.RAST.CDS.3661 and unknown genes and ERR2221375.contigs.RAST.CDS.1572 and ERR2221375.contigs.RAST.CDS.1382 and ERR2221375.contigs.RAST.CDS.2133 and ERR2221375.contigs.RAST.CDS.1843 and ERR2221375.contigs.RAST.CDS.4056 and ERR2221375.contigs.RAST.CDS.1647 and ERR2221375.contigs.RAST.CDS.5098 and ERR2221375.contigs.RAST.CDS.5093 and unknown genes and ERR2221375.contigs.RAST.CDS.2745 and ERR2221375.contigs.RAST.CDS.3804 and unknown gene and ERR2221375.contigs.RAST.CDS.549 and unknown gene and (ERR2221375.contigs.RAST.CDS.1919 or ERR2221375.contigs.RAST.CDS.3110 or ERR2221375.contigs.RAST.CDS.3107) and ERR2221375.contigs.RAST.CDS.5103 and (ERR2221375.contigs.RAST.CDS.3967 or ERR2221375.contigs.RAST.CDS.2347) | -
Protein biosynthesis | -> Protein biosynthesis | cytosol | - | ERR2221375.contigs.RAST.CDS.792 and ERR2221375.contigs.RAST.CDS.4044 and ERR2221375.contigs.RAST.CDS.1573 and ERR2221375.contigs.RAST.CDS.2707 and ERR2221375.contigs.RAST.CDS.2717 and ERR2221375.contigs.RAST.CDS.2712 and ERR2221375.contigs.RAST.CDS.2716 and ERR2221375.contigs.RAST.CDS.4279 and ERR2221375.contigs.RAST.CDS.1861 and unknown gene and ERR2221375.contigs.RAST.CDS.3290 and ERR2221375.contigs.RAST.CDS.2706 and ERR2221375.contigs.RAST.CDS.2719 and ERR2221375.contigs.RAST.CDS.2783 and ERR2221375.contigs.RAST.CDS.2718 and unknown gene and ERR2221375.contigs.RAST.CDS.2692 and ERR2221375.contigs.RAST.CDS.1479 and ERR2221375.contigs.RAST.CDS.2729 and (ERR2221375.contigs.RAST.CDS.4516 or ERR2221375.contigs.RAST.CDS.4632) and ERR2221375.contigs.RAST.CDS.2710 and ERR2221375.contigs.RAST.CDS.2135 and unknown gene and ERR2221375.contigs.RAST.CDS.888 and ERR2221375.contigs.RAST.CDS.2702 and ERR2221375.contigs.RAST.CDS.2704 and ERR2221375.contigs.RAST.CDS.2699 and ERR2221375.contigs.RAST.CDS.2728 and ERR2221375.contigs.RAST.CDS.2078 and ERR2221375.contigs.RAST.CDS.2782 and ERR2221375.contigs.RAST.CDS.2736 and ERR2221375.contigs.RAST.CDS.1816 and ERR2221375.contigs.RAST.CDS.2711 and ERR2221375.contigs.RAST.CDS.2713 and ERR2221375.contigs.RAST.CDS.1414 and ERR2221375.contigs.RAST.CDS.642 and ERR2221375.contigs.RAST.CDS.4523 and ERR2221375.contigs.RAST.CDS.4494 and ERR2221375.contigs.RAST.CDS.2690 and ERR2221375.contigs.RAST.CDS.2741 and ERR2221375.contigs.RAST.CDS.2715 and ERR2221375.contigs.RAST.CDS.5070 and ERR2221375.contigs.RAST.CDS.2694 and ERR2221375.contigs.RAST.CDS.2714 and ERR2221375.contigs.RAST.CDS.2700 and ERR2221375.contigs.RAST.CDS.1860 and ERR2221375.contigs.RAST.CDS.4495 and ERR2221375.contigs.RAST.CDS.2785 and ERR2221375.contigs.RAST.CDS.2693 and ERR2221375.contigs.RAST.CDS.2727 and ERR2221375.contigs.RAST.CDS.2705 and ERR2221375.contigs.RAST.CDS.2721 and ERR2221375.contigs.RAST.CDS.5121 and ERR2221375.contigs.RAST.CDS.2695 and ERR2221375.contigs.RAST.CDS.3351 and ERR2221375.contigs.RAST.CDS.5120 and ERR2221375.contigs.RAST.CDS.4546 and ERR2221375.contigs.RAST.CDS.3288 and ERR2221375.contigs.RAST.CDS.301 and ERR2221375.contigs.RAST.CDS.2230 and ERR2221375.contigs.RAST.CDS.1083 and ERR2221375.contigs.RAST.CDS.2709 and ERR2221375.contigs.RAST.CDS.4104 and ERR2221375.contigs.RAST.CDS.4411 and ERR2221375.contigs.RAST.CDS.2722 and ERR2221375.contigs.RAST.CDS.5031 and ERR2221375.contigs.RAST.CDS.4130 and ERR2221375.contigs.RAST.CDS.4493 and ERR2221375.contigs.RAST.CDS.2703 and unknown genes and ERR2221375.contigs.RAST.CDS.3289 and unknown gene and ERR2221375.contigs.RAST.CDS.2708 and ERR2221375.contigs.RAST.CDS.1862 and ERR2221375.contigs.RAST.CDS.379 and ERR2221375.contigs.RAST.CDS.2701 | -
RNA transcription | -> RNA transcription | cytosol | - | ERR2221375.contigs.RAST.CDS.2726 and unknown gene and ERR2221375.contigs.RAST.CDS.1554 and unknown genes and ERR2221375.contigs.RAST.CDS.2691 and ERR2221375.contigs.RAST.CDS.3746 and unknown genes and ERR2221375.contigs.RAST.CDS.2724 and ERR2221375.contigs.RAST.CDS.795 and ERR2221375.contigs.RAST.CDS.1219 and ERR2221375.contigs.RAST.CDS.5097 | -
Boundary reactions, cytosol, leaves the system: 4-Hydroxy-benzyl alcohol; 5-deoxyribose.
Boundary reactions, extracellular space, both ways: meso-2,6-Diaminoheptanedioate; 4-Aminobenzoate; Acetate; Adenine; Adenosine; Adenosylcobalamin; L-alanine; L-arabinose; Arabinotriose; L-arginine; Arsenobetaine; L-asparagine; L-aspartate; Biotin; benzoate; Benzamide; calcium(2+); Cob(I)alamin; Cob(II)alamin; Cadmium; cholesterol; Citrate; Chloride; Carbon dioxide; Co2+; chromate; crotonobetaine; Cu2+; L-cysteine; Cytidine; 2-deoxyadenosine; Deoxycytidine; Deoxyguanosine; Deoxyinosine; Deoxyuridine; Fe2+; Fe3+; Folate; Formate; Fumarate; galactitol; D-Galacturonate; gamma-butyrobetaine; D-glucose; D-glucuronate; L-glutamine; L-glutamate; Glycine; glycine betaine; Glycerol; Guanosine; Oxidized glutathione; Guanine; proton; Hydrogen; Water; Hg2+; L-histidine; Hypoxanthine; L-isoleucine; Indole; Inosine; Isobutyrate, 2-Methylpropanoate; Isocaproate; Isovalerate, 3-Methylbutanoate; potassium; D-lactate; L-lactate; L-leucine; L-lysine; Maltose; L-methionine; magnesium; Mn2+; Menaquinone 8; Sodium; Nicotinate; Nicotinamide; Ammonium; Nitrate; O2; octadecanoate (n-C18:0); Ornithine; Orotate; Lead; L-phenylalanine; Protoheme; hydrogenphosphate; (R)-Pantothenate; Propionate; Diphosphate; L-proline; Putrescine; Pyridoxamine; Pyridoxal; Pyridoxal 5-phosphate; Pyridoxine; Pyruvate; Riboflavin; L-Rhamnose; L-serine; Siroheme; sulfate; Spermidine; Succinate; Thiamin; L-threonine; Thymidine; L-tryptophan; tetradecanoate (n-C14:0); L-tyrosine; uracil; Urea; Uridine; L-valine; Xanthine; aldehydo-D-xylose; Zinc.
Boundary reactions, cytosol, both ways: Produced biomass.

Subsystem: Exchange/demand reaction